One subsystem of Path2Models BMID000000141974, a genome-scale metabolic model of Tolumonas auensis (strain DSM 9187 / TA4): 4 reactions and 4 genes.
The model assigns no subsystems; reactions are grouped by the KEGG pathway of their KEGG reaction, so a group may be only a fragment of its pathway. Arrows are two-way because the pipeline did not curate directions.

- H(+) + NADH(2-) + acetyl-CoA(4-) ⇌ CoA + acetaldehyde + NAD(+) in the intracellular. acetaldehyde:NAD+ oxidoreductase (CoA-acetylating) (EC 1.2.1.10), encoded by Tola_2176 or MetaCyc_GHEF_1753_MONOMER.
- pyruvate + acetaldehyde ⇌ 4-hydroxy-2-oxopentanoate in the intracellular. 4-hydroxy-2-oxopentanoate pyruvate-lyase (acetaldehyde-forming) (EC 4.1.3.39), encoded by MetaCyc_GHEF_1221_MONOMER.
- H2O + 2-Hydroxy-2,4-pentadienoate ⇌ 4-hydroxy-2-oxopentanoate in the intracellular. R02601 (EC 4.2.1.-, 4.2.1.80), no gene assigned.
- (3E)-2-oxohex-3-enedioate ⇌ (3E)-2-oxohex-3-enedioate in the intracellular. R03966 (EC 5.3.2.-, 5.3.2.6), encoded by Tola_1647.

Subsystem: Dioxin degradation